cdm-EX_zn2_e1-no_metals_zincContext_Model (extrevaro/e-merlin): Vitamins and Cofactor Biosynthesis
Organism: Pseudomonas putida KT2440
3 reactions and 3 genes.
The model file names no subsystems; reactions are grouped by the subsystem or pathway that their identifiers have in BiGG, VMH, KEGG or MetaCyc, so a group may be only a fragment of its pathway.

reaction | equation | compartment | EC | gene rule | PMID
Cob(II)yrinic acid a,c-diamide reductase | 2 Cob(II)yrinate a,c diamide + Nicotinamide adenine dinucleotide - reduced → 2 Cob(I)yrinate a,c diamide + H+ + Nicotinamide adenine dinucleotide | cytosol | - | PP_1674 | -
Adenosylcobinamide-phosphate synthase | Adenosyl-cobyric acid + ATP C10H12N5O13P3 + 1-Aminopropan-2-ol → Adenosyl cobinamide + ADP C10H12N5O10P2 + H+ + Phosphate | cytosol | 6.3.1.10 | PP_1675 and PP_1676 | -
Adenosylcobinamide-phosphate synthase | Adenosyl-cobyric acid + ATP C10H12N5O13P3 + D-1-Aminopropan-2-ol O-phosphate → Adenosyl cobinamide phosphate + ADP C10H12N5O10P2 + H+ + Phosphate | cytosol | 6.3.1.10 | PP_1675 and PP_1676 | -